One subsystem of SRR9206137.asm1 (Gibbons-Lab/2021_microbiome_course_data), a genome-scale metabolic model of an organism or community that the file does not name: 3 reactions and 2 genes.
The model file names no subsystems; reactions are grouped by the subsystem or pathway that their identifiers have in BiGG, VMH, KEGG or MetaCyc, so a group may be only a fragment of its pathway.

- Acetamide + H2O → Acetate + Ammonium in the cytosol. Amidase (EC 3.5.1.4), encoded by k141_105_87.
- Choline + Nicotinamide adenine dinucleotide → Betaine aldehyde + H+ + Nicotinamide adenine dinucleotide - reduced in the cytosol. Choline dehydrogenase (EC 1.1.1.1), encoded by k141_91_66.
- H+ + Ammonium hydroxide ⇌ H2O + Ammonium in the cytosol. NH4OH dissociation, no gene assigned.

Genes: k141_105_87, k141_91_66

Subsystem: Other Amino Acid Metabolism